One subsystem of ST32113_grampos_2022gapclosed (jeremymchacon/comets_protocols), a genome-scale metabolic model of an organism or community that the file does not name: 9 reactions and 9 genes.
The model file names no subsystems; reactions are grouped by the subsystem or pathway that their identifiers have in BiGG, VMH, KEGG or MetaCyc, so a group may be only a fragment of its pathway.

reaction | equation | compartment | EC | gene rule | PMID
Alpha amylase | Starch => Dextrin | extracellular space | 3.2.1.1 | ST2845496081 | -
Aldehyde dehydrogenase  propanal  NAD | H2O + Nicotinamide adenine dinucleotide + Propanal => 2 H+ + Nicotinamide adenine dinucleotide - reduced + Propionate (n-C3:0) | cytosol | - | G_ST2845492586 or ST2845493081 | -
Aldehyde dehydrogenase  aminoacetaldehyde  NAD | H2O + Nicotinamide adenine dinucleotide + Aminoacetaldehyde => Glycine + H+ + Nicotinamide adenine dinucleotide - reduced | cytosol | - | G_ST2845492586 or ST2845493081 | -
Aldehyde dehydrogenase  hexanal  NAD | H2O + Nicotinamide adenine dinucleotide + Hexanal => 2 H+ + Hexanoate (n-C6:0) + Nicotinamide adenine dinucleotide - reduced | cytosol | 1.2.1.3, 1.2.1.36, 1.2.1.48 | G_ST2845492586 or ST2845493081 | -
Arabinose reductase | L-Arabinose + H+ + Nicotinamide adenine dinucleotide phosphate - reduced <=> Nicotinamide adenine dinucleotide phosphate + L Arabinitol | cytosol | 1.1.1.2, 1.1.1.21 | ST2845491702 | -
Inositol catabolic reactions  lumped | ATP + 2-Inosose => ADP + Dihydroxyacetone phosphate + 2 H+ + Malonate semialdehyde | cytosol | - | G_ST2845495665 and ST2845495666 and ST2845495667 | -
Salicin 6 phosphate glucohydrolase | H2O + Salicin 6-phosphate => D-Glucose 6-phosphate + 2 Hydroxymethyl phenol | cytosol | 3.2.1.86 | ST2845495702 | -
Tartrate decarboxylase | H+ + L-tartrate => CO2 + (R)-Glycerate | cytosol | 4.1.1.73 | ST2845494013 | -
Maltodextrin glucosidase  dextrin | 2 H2O + Dextrin => 2 D-Glucose | cytosol | - | - | -

Genes: ST2845496081, G_ST2845492586, ST2845493081, ST2845491702, G_ST2845495665, ST2845495666, ST2845495667, ST2845495702, ST2845494013

Subsystem: Carbohydrates and related molecules